# Biosynthesis of nucleotide sugars - Geobacter metallireducens
KEGG pathway gme01250
Organism: Geobacter metallireducens (Prokaryotes > Bacteria > Thermodesulfobacteriota > Geobacter)
Derived from the reference map by orthology, which does not show that the pathway is active here.
Class: Pathway map

## UDP-MurNAc biosynthesis, Fru-6P => UDP-MurNAc (module M00995, complete in this genome)
Step 1: D-Fructose 6-phosphate => D-Glucosamine 6-phosphate. L-Glutamine + D-Fructose 6-phosphate <=> L-Glutamate + D-Glucosamine 6-phosphate (R00768, EC 2.6.1.16). Catalysed by glutamine---fructose-6-phosphate transaminase (isomerizing): glmS-1 (Gmet_0104), glmS-2 (Gmet_1487).
Step 2: D-Glucosamine 6-phosphate => alpha-D-Glucosamine 1-phosphate. alpha-D-Glucosamine 1-phosphate <=> D-Glucosamine 6-phosphate (R02060, EC 5.4.2.10). Catalysed by phosphoglucosamine mutase: glmM (Gmet_1886).
Step 3: alpha-D-Glucosamine 1-phosphate => N-Acetyl-alpha-D-glucosamine 1-phosphate. Acetyl-CoA + alpha-D-Glucosamine 1-phosphate <=> CoA + N-Acetyl-alpha-D-glucosamine 1-phosphate (R05332, EC 2.3.1.157). Catalysed by bifunctional UDP-N-acetylglucosamine pyrophosphorylase / glucosamine-1-phosphate N-acetyltransferase: glmU (Gmet_0103).
Step 4: N-Acetyl-alpha-D-glucosamine 1-phosphate => UDP-N-acetyl-alpha-D-glucosamine. UTP + N-Acetyl-alpha-D-glucosamine 1-phosphate <=> Diphosphate + UDP-N-acetyl-alpha-D-glucosamine (R00416, EC 2.7.7.23). Catalysed by bifunctional UDP-N-acetylglucosamine pyrophosphorylase / glucosamine-1-phosphate N-acetyltransferase: glmU.
Step 5: UDP-N-acetyl-alpha-D-glucosamine => UDP-N-acetyl-3-(1-carboxyvinyl)-D-glucosamine. Phosphoenolpyruvate + UDP-N-acetyl-alpha-D-glucosamine <=> UDP-N-acetyl-3-(1-carboxyvinyl)-D-glucosamine + Orthophosphate (R00660, EC 2.5.1.7). Catalysed by UDP-N-acetylglucosamine 1-carboxyvinyltransferase: murA (Gmet_0382).
Step 6: UDP-N-acetyl-3-(1-carboxyvinyl)-D-glucosamine => UDP-N-acetylmuramate. UDP-N-acetylmuramate + NAD+ <=> UDP-N-acetyl-3-(1-carboxyvinyl)-D-glucosamine + NADH + H+ (R03191, EC 1.3.1.98). Catalysed by UDP-N-acetylmuramate dehydrogenase: murB (Gmet_0414). Alternatively: UDP-N-acetylmuramate + NADP+ <=> UDP-N-acetyl-3-(1-carboxyvinyl)-D-glucosamine + NADPH + H+ (R03192, EC 1.3.1.98). Catalysed by UDP-N-acetylmuramate dehydrogenase: murB.

## GDP-D-Rha4N biosynthesis, Fru-6P => GDP-D-Rha4N (module M01006, complete in this genome)
Step 1: D-Fructose 6-phosphate <=> D-Mannose 6-phosphate. D-Mannose 6-phosphate <=> D-Fructose 6-phosphate (R00772, EC 5.3.1.8). Catalysed by mannose-6-phosphate isomerase: Gmet_2471.
Step 2: D-Mannose 6-phosphate <=> D-Mannose 1-phosphate (R01818, EC 5.4.2.8). Catalysed by mannose-1-phosphate guanylyltransferase / phosphomannomutase: Gmet_3178.
Step 3: D-Mannose 1-phosphate => GDP-mannose. GTP + D-Mannose 1-phosphate <=> Diphosphate + GDP-mannose (R00885, EC 2.7.7.13). Catalysed by mannose-1-phosphate guanylyltransferase: Gmet_1104; mannose-1-phosphate guanylyltransferase / phosphomannomutase: Gmet_3178.
Step 4: GDP-mannose => GDP-4-dehydro-6-deoxy-D-mannose. GDP-mannose <=> GDP-4-dehydro-6-deoxy-D-mannose + H2O (R00888, EC 4.2.1.47). Catalysed by GDPmannose 4,6-dehydratase: gmd-1 (Gmet_1311), gmd-2 (Gmet_1488).
Step 5: GDP-4-dehydro-6-deoxy-D-mannose => GDP-4-amino-4,6-dideoxy-alpha-D-mannose. GDP-4-amino-4,6-dideoxy-alpha-D-mannose + 2-Oxoglutarate <=> GDP-4-dehydro-6-deoxy-D-mannose + L-Glutamate (R10460, EC 2.6.1.102). Catalysed by perosamine synthetase: Gmet_2016.

## CMP-KDO biosynthesis, ribulose-5P => CMP-KDO (module M00063, complete in this genome)
Step 1: D-Ribulose 5-phosphate => D-Arabinose 5-phosphate. D-Arabinose 5-phosphate <=> D-Ribulose 5-phosphate (R01530, EC 5.3.1.13). Catalysed by arabinose-5-phosphate isomerase: kdsD (Gmet_1278).
Step 2: D-Arabinose 5-phosphate => 3-Deoxy-D-manno-octulosonate 8-phosphate. 3-Deoxy-D-manno-octulosonate 8-phosphate + Orthophosphate <=> Phosphoenolpyruvate + D-Arabinose 5-phosphate + H2O (R03254, EC 2.5.1.55). Catalysed by 2-dehydro-3-deoxyphosphooctonate aldolase (KDO 8-P synthase): kdsA (Gmet_1277).
Step 3: 3-Deoxy-D-manno-octulosonate 8-phosphate => 3-Deoxy-D-manno-octulosonate. 3-Deoxy-D-manno-octulosonate 8-phosphate + H2O <=> 3-Deoxy-D-manno-octulosonate + Orthophosphate (R03350, EC 3.1.3.45). Catalysed by 3-deoxy-D-manno-octulosonate 8-phosphate phosphatase (KDO 8-P phosphatase): kdsC (Gmet_1279).
Step 4: 3-Deoxy-D-manno-octulosonate => CMP-3-deoxy-D-manno-octulosonate. CTP + 3-Deoxy-D-manno-octulosonate <=> Diphosphate + CMP-3-deoxy-D-manno-octulosonate (R03351, EC 2.7.7.38). Catalysed by 3-deoxy-manno-octulosonate cytidylyltransferase (CMP-KDO synthetase): kdsB (Gmet_1275).

## dTDP-L-Rha biosynthesis, Glc-1P => dTDP-L-Rha (module M00793, complete in this genome)
Step 1: D-Glucose 1-phosphate => dTDP-glucose. dTTP + D-Glucose 1-phosphate <=> Diphosphate + dTDP-glucose (R02328, EC 2.7.7.24). Catalysed by glucose-1-phosphate thymidylyltransferase: rmlA (Gmet_0924).
Step 2: dTDP-glucose => dTDP-4-oxo-6-deoxy-D-glucose. dTDP-glucose <=> dTDP-4-oxo-6-deoxy-D-glucose + H2O (R06513, EC 4.2.1.46). Catalysed by dTDP-glucose 4,6-dehydratase: rmlB (Gmet_2473).
Step 3: dTDP-4-oxo-6-deoxy-D-glucose <=> dTDP-4-dehydro-beta-L-rhamnose (R06514, EC 5.1.3.13). Catalysed by dTDP-4-dehydrorhamnose 3,5-epimerase: Gmet_0925.
Step 4: dTDP-4-dehydro-beta-L-rhamnose => dTDP-L-rhamnose. dTDP-L-rhamnose + NADP+ <=> dTDP-4-dehydro-beta-L-rhamnose + NADPH + H+ (R02777, EC 1.1.1.133). Catalysed by dTDP-4-dehydrorhamnose reductase: rmlD (Gmet_2472).

## UDP-GlcA/GalA biosynthesis, UDP-Glc => UDP-GlcA => UDP-GalA (module M00999, complete in this genome)
Step 1: UDP-glucose => UDP-glucuronate. UDP-glucose + H2O + 2 NAD+ <=> UDP-glucuronate + 2 NADH + 2 H+ (R00286, EC 1.1.1.22). Catalysed by UDPglucose 6-dehydrogenase: ugd (Gmet_1430).
Step 2: UDP-glucuronate <=> UDP-D-galacturonate (R01385, EC 5.1.3.6). Catalysed by UDP-glucuronate 4-epimerase: uge (Gmet_2330).

## ADP-LDmanHep biosynthesis, sedoheptulose-7P => ADP-LDmanHep (module M00064, partly present)
Step 1: Sedoheptulose 7-phosphate <=> D-glycero-beta-D-manno-Heptose 7-phosphate (R05645, EC 5.3.1.28). Catalysed by D-sedoheptulose 7-phosphate isomerase: gmhA (Gmet_0920).
Step 2: D-glycero-beta-D-manno-Heptose 7-phosphate => D-glycero-beta-D-manno-Heptose 1,7-bisphosphate. ATP + D-glycero-beta-D-manno-Heptose 7-phosphate <=> ADP + D-glycero-beta-D-manno-Heptose 1,7-bisphosphate (R05646, EC 2.7.1.167). Catalysed by D-beta-D-heptose 7-phosphate kinase / D-beta-D-heptose 1-phosphate adenosyltransferase: hldE (Gmet_0922).
Step 3: D-glycero-beta-D-manno-Heptose 1,7-bisphosphate => D-glycero-beta-D-manno-Heptose 1-phosphate. D-glycero-beta-D-manno-Heptose 1,7-bisphosphate + H2O <=> D-glycero-beta-D-manno-Heptose 1-phosphate + Orthophosphate (R05647, EC 3.1.3.82). Catalysed by D-glycero-D-manno-heptose 1,7-bisphosphate phosphatase: gmhB (Gmet_0923).
Step 4: D-glycero-beta-D-manno-Heptose 1-phosphate => ADP-D-glycero-beta-D-manno-heptose. ATP + D-glycero-beta-D-manno-Heptose 1-phosphate <=> Diphosphate + ADP-D-glycero-beta-D-manno-heptose (R05644, EC 2.7.7.70). Catalysed by D-beta-D-heptose 7-phosphate kinase / D-beta-D-heptose 1-phosphate adenosyltransferase: hldE.
Step 5: ADP-D-glycero-beta-D-manno-heptose => ADP-L-glycero-beta-D-manno-heptose. Reaction R05176. No gene is listed for this step.

## UDP-Glc biosynthesis, Glc => UDP-Glc (module M00549, partly present)
Step 1: alpha-D-Glucose => alpha-D-Glucose 6-phosphate. ATP + alpha-D-Glucose <=> ADP + alpha-D-Glucose 6-phosphate (R01786, EC 2.7.1.2). Catalysed by glucokinase: Gmet_1639.
Step 2: alpha-D-Glucose 6-phosphate => D-Glucose 1-phosphate. Reaction R00959. No gene is listed for this step.
Step 3: D-Glucose 1-phosphate => UDP-glucose. UTP + D-Glucose 1-phosphate <=> Diphosphate + UDP-glucose (R00289, EC 2.7.7.9). Catalysed by UTP--glucose-1-phosphate uridylyltransferase: galU (Gmet_1159).

## GDP-DDmanHep biosynthesis, sedoheptulose-7P => GDP-DDmanHep (module M01028, partly present)
Step 1: Sedoheptulose 7-phosphate <=> D-glycero-alpha-D-manno-Heptose 7-phosphate (R09769, EC 5.3.1.28). Catalysed by D-sedoheptulose 7-phosphate isomerase: gmhA.
Step 2: D-glycero-alpha-D-manno-Heptose 7-phosphate => D-glycero-alpha-D-manno-Heptose 1,7-bisphosphate. Reaction R09770. No gene is listed for this step.
Step 3: D-glycero-alpha-D-manno-Heptose 1,7-bisphosphate => D-glycero-alpha-D-manno-Heptose 1-phosphate. D-glycero-alpha-D-manno-Heptose 1,7-bisphosphate + H2O <=> D-glycero-alpha-D-manno-Heptose 1-phosphate + Orthophosphate (R09771, EC 3.1.3.83). Catalysed by D-glycero-D-manno-heptose 1,7-bisphosphate phosphatase: gmhB.
Step 4: D-glycero-alpha-D-manno-Heptose 1-phosphate => GDP-D-glycero-alpha-D-manno-heptose. Reaction R09772. No gene is listed for this step.

## UDP-GalNAcA biosynthesis, UDP-GlcNAc => UDP-GalNAcA (module M01036, partly present)
Step 1: UDP-N-acetyl-alpha-D-glucosamine => UDP-N-acetyl-2-amino-2-deoxy-D-glucuronate. UDP-N-acetyl-alpha-D-glucosamine + 2 NAD+ + H2O <=> UDP-N-acetyl-2-amino-2-deoxy-D-glucuronate + 2 NADH + 2 H+ (R00421, EC 1.1.1.136). Catalysed by UDP-N-acetyl-D-glucosamine/UDP-N-acetyl-D-galactosamine dehydrogenase: capL (Gmet_1994).
Step 2: UDP-N-acetyl-2-amino-2-deoxy-D-glucuronate <=> UDP-N-acetyl-D-galactosaminuronic acid. Reaction R08706. No gene is listed for this step.
Step 3: From the substrate of step 1: UDP-N-acetyl-alpha-D-glucosamine <=> UDP-N-acetyl-D-galactosamine. Reaction R00418. No gene is listed for this step.
Step 4: UDP-N-acetyl-D-galactosamine => UDP-N-acetyl-D-galactosaminuronic acid. UDP-N-acetyl-D-galactosamine + 2 NAD+ + H2O <=> UDP-N-acetyl-D-galactosaminuronic acid + 2 NADH + 2 H+ (R06894, EC 1.1.1.-). Catalysed by UDP-N-acetyl-D-glucosamine/UDP-N-acetyl-D-galactosamine dehydrogenase: capL.

## UDP-QuiNAc biosynthesis, UDP-GlcNAc => UDP-QuiNAc (module M01009, partly present)
Step 1: UDP-N-acetyl-alpha-D-glucosamine => UDP-2-acetamido-4-dehydro-2,6-dideoxyglucose. Reaction R10266. No gene is listed for this step.
Step 2: UDP-2-acetamido-4-dehydro-2,6-dideoxyglucose => UDP-2-acetamido-2,6-dideoxy-alpha-D-glucose. UDP-2-acetamido-4-dehydro-2,6-dideoxyglucose + NADPH + H+ <=> UDP-2-acetamido-2,6-dideoxy-alpha-D-glucose + NADP+ (R12556, EC 1.1.1.426). Catalysed by UDP-N-acetyl-alpha-D-quinovosamine dehydrogenase: Gmet_1335. Alternatively: UDP-2-acetamido-4-dehydro-2,6-dideoxyglucose + NADH + H+ <=> UDP-2-acetamido-2,6-dideoxy-alpha-D-glucose + NAD+ (R12760, EC 1.1.1.426). Catalysed by UDP-N-acetyl-alpha-D-quinovosamine dehydrogenase: Gmet_1335.

## Further reactions
- UDP-N-acetyl-alpha-D-glucosamine => UDP-2-acetamido-2,6-dideoxy-beta-L-arabino-hexos-4-ulose. UDP-N-acetyl-alpha-D-glucosamine <=> UDP-2-acetamido-2,6-dideoxy-beta-L-arabino-hexos-4-ulose + H2O (R09697, EC 4.2.1.115). Catalysed by UDP-N-acetylglucosamine 4,6-dehydratase: pseB (Gmet_0458).
- UDP-2-acetamido-3-amino-2,3-dideoxy-alpha-D-glucuronate => UDP-2,3-diacetamido-2,3-dideoxy-alpha-D-glucuronate. Acetyl-CoA + UDP-2-acetamido-3-amino-2,3-dideoxy-alpha-D-glucuronate <=> CoA + UDP-2,3-diacetamido-2,3-dideoxy-alpha-D-glucuronate (R10100, EC 2.3.1.201). Catalysed by UDP-2-acetamido-3-amino-2,3-dideoxy-glucuronate N-acetyltransferase: fdtC_fdtA (Gmet_1324).
- UDP-glucuronate => UDP-D-xylose. UDP-glucuronate <=> UDP-D-xylose + CO2 (R01384, EC 4.1.1.35). Catalysed by UDP-glucuronate decarboxylase: uxs (Gmet_1431).
- alpha-D-Galactose 1-phosphate => UDP-alpha-D-galactose. UDP-glucose + alpha-D-Galactose 1-phosphate <=> D-Glucose 1-phosphate + UDP-alpha-D-galactose (R00955, EC 2.7.7.12). Catalysed by UDPglucose--hexose-1-phosphate uridylyltransferase: galT (Gmet_3176).
- GDP-4-dehydro-6-deoxy-D-mannose => GDP-L-fucose. GDP-L-fucose + NADP+ <=> GDP-4-dehydro-6-deoxy-D-mannose + NADPH + H+ (R05692, EC 1.1.1.271). Catalysed by GDP-L-fucose synthase: fcl (Gmet_1312).
- UDP-N-acetyl-alpha-D-glucosamine <=> UDP-N-acetyl-D-mannosamine (R00420, EC 5.1.3.14). Catalysed by UDP-N-acetylglucosamine 2-epimerase (non-hydrolysing): Gmet_1489, Gmet_1504.
- UDP-glucose <=> UDP-alpha-D-galactose (R00291, EC 5.1.3.2). Catalysed by UDP-glucose 4-epimerase: galE-2 (Gmet_1486), galE-1 (Gmet_2329).
- D-Glucose 1-phosphate => ADP-glucose. ATP + D-Glucose 1-phosphate <=> Diphosphate + ADP-glucose (R00948, EC 2.7.7.27). Catalysed by glucose-1-phosphate adenylyltransferase: Gmet_2768.
- alpha-D-Glucose 6-phosphate <=> D-Fructose 6-phosphate (R13199, EC 5.3.1.9). Catalysed by glucose-6-phosphate isomerase: pgi (Gmet_2458).
- D-Fructose => D-Fructose 6-phosphate. ATP + D-Fructose <=> ADP + D-Fructose 6-phosphate (R00760, EC 2.7.1.4). Catalysed by fructokinase: mak (Gmet_2805).

## Modules complete in this genome
- CMP-KDO biosynthesis, ribulose-5P => CMP-KDO (M00063)
- dTDP-L-Rha biosynthesis, Glc-1P => dTDP-L-Rha (M00793)
- UDP-GlcNAc biosynthesis, prokaryotes, Fru-6P => UDP-GlcNAc (M00909)
- UDP-MurNAc biosynthesis, Fru-6P => UDP-MurNAc (M00995)
- GDP-L-Fuc biosynthesis, GDP-Man => GDP-L-Fuc (M01016)
- UDP-GlcA/GalA biosynthesis, UDP-Glc => UDP-GlcA => UDP-GalA (M00999)
- GDP-D-Rha4N biosynthesis, Fru-6P => GDP-D-Rha4N (M01006)
- GDP-Man biosynthesis, Fru-6P => GDP-Man (M01000)
